# Biosynthesis of secondary metabolites - Bacillus amyloliquefaciens LFB112 (part 3 of 3)
KEGG pathway bamf01110
Organism: Bacillus amyloliquefaciens LFB112 (Prokaryotes > Bacteria > Bacilli > Bacillus)
Derived from the reference map by orthology, which does not show that the pathway is active here.

Further reactions:
* Phosphatidate <=> 1-Acyl-sn-glycerol 3-phosphate. Phosphatidate + CoA <=> 1-Acyl-sn-glycerol 3-phosphate + Acyl-CoA (R02241, EC 2.3.1.51). Catalysed by 1-acyl-sn-glycerol-3-phosphate acyltransferase: U722_04930, U722_10915.
* 1,2-Diacyl-sn-glycerol <=> Phosphatidate. ATP + 1,2-Diacyl-sn-glycerol <=> ADP + Phosphatidate (R02240, EC 2.7.1.107). Catalysed by diacylglycerol kinase (ATP): U722_03540.
* ADP <=> ATP. ATP + NDP <=> ADP + Nucleoside triphosphate (R00331, EC 2.7.4.6). Catalysed by nucleoside-diphosphate kinase: U722_11400.
* L-Ornithine <=> L-Glutamate 5-semialdehyde. L-Ornithine + 2-Oxoglutarate <=> L-Glutamate 5-semialdehyde + L-Glutamate (R00667, EC 2.6.1.13). Catalysed by ornithine--oxo-acid transaminase: rocD (U722_19810).
* L-Glutamate 5-semialdehyde <=> L-Glutamyl 5-phosphate. L-Glutamate 5-semialdehyde + Orthophosphate + NADP+ <=> L-Glutamyl 5-phosphate + NADPH + H+ (R03313, EC 1.2.1.41). Catalysed by glutamate-5-semialdehyde dehydrogenase: proA (U722_06910).
* N-Acetyl-L-glutamate 5-semialdehyde <=> N-Acetyl-L-glutamate 5-phosphate. N-Acetyl-L-glutamate 5-semialdehyde + Orthophosphate + NADP+ <=> N-Acetyl-L-glutamate 5-phosphate + NADPH + H+ (R03443, EC 1.2.1.38). Catalysed by N-acetyl-gamma-glutamyl-phosphate reductase: U722_05700.
* S-Adenosylmethioninamine + Putrescine <=> Spermidine. S-Adenosylmethioninamine + Putrescine <=> 5'-Methylthioadenosine + Spermidine (R01920, EC 2.5.1.16). Catalysed by spermidine synthase: U722_18525.
* sn-Glycerol 3-phosphate <=> Glycerone phosphate. sn-Glycerol 3-phosphate + NAD+ <=> Glycerone phosphate + NADH + H+ (R00842, EC 1.1.1.94). Catalysed by glycerol-3-phosphate dehydrogenase (NAD(P)+): gpsA (U722_11450).
* sn-Glycerol 3-phosphate <=> Glycerone phosphate. sn-Glycerol 3-phosphate + NADP+ <=> Glycerone phosphate + NADPH + H+ (R00844, EC 1.1.1.94). Catalysed by glycerol-3-phosphate dehydrogenase (NAD(P)+): gpsA.
* sn-Glycerol 3-phosphate <=> Glycerone phosphate. sn-Glycerol 3-phosphate + FAD <=> Glycerone phosphate + FADH2 (R00848, EC 1.1.5.3). Catalysed by glycerol-3-phosphate dehydrogenase: U722_04820.
* sn-Glycerol 3-phosphate <=> 1-Acyl-sn-glycerol 3-phosphate. Acyl phosphate + sn-Glycerol 3-phosphate <=> 1-Acyl-sn-glycerol 3-phosphate + Orthophosphate (R12241, EC 2.3.1.275). Catalysed by acyl phosphate:glycerol-3-phosphate acyltransferase: U722_09470.
* D-Ribulose 5-phosphate <=> D-Xylulose 5-phosphate (R01529, EC 5.1.3.1). Catalysed by ribulose-phosphate 3-epimerase: U722_08290.
* 2-Polyprenyl-6-methoxy-1,4-benzoquinone <=> 2-Polyprenyl-3-methyl-6-methoxy-1,4-benzoquinone. 2-Polyprenyl-6-methoxy-1,4-benzoquinone + S-Adenosyl-L-methionine <=> 2-Polyprenyl-3-methyl-6-methoxy-1,4-benzoquinone + S-Adenosyl-L-homocysteine (R08774). Catalysed by demethylmenaquinone methyltransferase / 2-methoxy-6-polyprenyl-1,4-benzoquinol methylase: U722_11410.
* D-Fructose 6-phosphate <=> D-Fructose 1,6-bisphosphate. ATP + D-Fructose 6-phosphate <=> ADP + D-Fructose 1,6-bisphosphate (R00756, EC 2.7.1.11). Catalysed by 6-phosphofructokinase 1: U722_14225.
* D-Fructose 1,6-bisphosphate <=> Glycerone phosphate + D-Glyceraldehyde 3-phosphate (R01068, EC 4.1.2.13). Catalysed by fructose-bisphosphate aldolase, class II: U722_18400.
* D-Glyceraldehyde 3-phosphate <=> Glycerone phosphate (R01015, EC 5.3.1.1). Catalysed by triosephosphate isomerase (TIM): tpiA (U722_16795).
* D-Glyceraldehyde 3-phosphate <=> 3-Phospho-D-glyceroyl phosphate. D-Glyceraldehyde 3-phosphate + Orthophosphate + NAD+ <=> 3-Phospho-D-glyceroyl phosphate + NADH + H+ (R01061, EC 1.2.1.12, 1.2.1.59). Catalysed by glyceraldehyde 3-phosphate dehydrogenase (phosphorylating): gapA (U722_16810); glyceraldehyde-3-phosphate dehydrogenase (NAD(P)+) (phosphorylating): gapA (U722_14125).
* D-Glyceraldehyde 3-phosphate <=> 3-Phospho-D-glyceroyl phosphate. D-Glyceraldehyde 3-phosphate + Orthophosphate + NADP+ <=> 3-Phospho-D-glyceroyl phosphate + NADPH + H+ (R01063, EC 1.2.1.59). Catalysed by glyceraldehyde-3-phosphate dehydrogenase (NAD(P)+) (phosphorylating): gapA.
* D-Glyceraldehyde 3-phosphate + D-Fructose 6-phosphate <=> D-Erythrose 4-phosphate + D-Xylulose 5-phosphate. D-Fructose 6-phosphate + D-Glyceraldehyde 3-phosphate <=> D-Erythrose 4-phosphate + D-Xylulose 5-phosphate (R01067, EC 2.2.1.1). Catalysed by transketolase: U722_09375.
* D-Glyceraldehyde 3-phosphate + Sedoheptulose 7-phosphate <=> D-Xylulose 5-phosphate + D-Ribose 5-phosphate. Sedoheptulose 7-phosphate + D-Glyceraldehyde 3-phosphate <=> D-Ribose 5-phosphate + D-Xylulose 5-phosphate (R01641, EC 2.2.1.1). Catalysed by transketolase: U722_09375.
* D-Ribose 5-phosphate <=> 5-Phospho-alpha-D-ribose 1-diphosphate. ATP + D-Ribose 5-phosphate <=> AMP + 5-Phospho-alpha-D-ribose 1-diphosphate (R01049, EC 2.7.6.1). Catalysed by ribose-phosphate pyrophosphokinase: U722_00325.
* D-Ribose 5-phosphate <=> D-Ribulose 5-phosphate (R01056, EC 5.3.1.6). Catalysed by ribose 5-phosphate isomerase B: U722_18300.
* D-Glyceraldehyde 3-phosphate + Sedoheptulose 7-phosphate <=> D-Erythrose 4-phosphate + D-Fructose 6-phosphate. Sedoheptulose 7-phosphate + D-Glyceraldehyde 3-phosphate <=> D-Erythrose 4-phosphate + D-Fructose 6-phosphate (R08575, EC 2.2.1.2). Catalysed by transaldolase: U722_18395.
* D-Fructose 6-phosphate <=> D-Fructose 1,6-bisphosphate. D-Fructose 1,6-bisphosphate + H2O <=> D-Fructose 6-phosphate + Orthophosphate (R00762, EC 3.1.3.11). Catalysed by fructose-1,6-bisphosphatase II: glpX (U722_18385); fructose-1,6-bisphosphatase III: U722_19700.
* L-2-Aminoadipate <=> 2-Oxoadipate. L-2-Aminoadipate + 2-Oxoglutarate <=> 2-Oxoadipate + L-Glutamate (R01939, EC 2.6.1.39). Catalysed by 2-aminoadipate transaminase: U722_16890.
* 2-Oxoadipate <=> Glutaryl-CoA. 2-Oxoadipate + CoA + NAD+ <=> Glutaryl-CoA + CO2 + NADH + H+ (R01933, EC 1.2.1.-). Catalysed by dihydrolipoyl dehydrogenase: acoL, U722_07685, U722_12170; 2-oxoglutarate dehydrogenase E2 component (dihydrolipoamide succinyltransferase): U722_10425.
* Deacetylcephalosporin C <=> Cephalosporin C. Cephalosporin C + H2O <=> Deacetylcephalosporin C + Acetate (R03062, EC 3.1.1.41). Catalysed by cephalosporin-C deacetylase: U722_01760.
* Indole <=> L-Tryptophan. L-Serine + Indole <=> L-Tryptophan + H2O (R00674, EC 4.2.1.20). Catalysed by tryptophan synthase alpha chain: trpA; tryptophan synthase beta chain: U722_11355.
* S-Adenosyl-L-methionine <=> S-Adenosylmethioninamine. S-Adenosyl-L-methionine + H+ <=> S-Adenosylmethioninamine + CO2 (R00178, EC 4.1.1.50). Catalysed by S-adenosylmethionine decarboxylase: U722_14120.
* 2,3,4,5-Tetrahydrodipicolinate <=> N-Acetyl-L-2-amino-6-oxopimelate. 2,3,4,5-Tetrahydrodipicolinate + Acetyl-CoA + H2O <=> N-Acetyl-L-2-amino-6-oxopimelate + CoA (R04364, EC 2.3.1.89). Catalysed by tetrahydrodipicolinate N-acetyltransferase: U722_07430.
* L-Arginine <=> Urea + L-Ornithine. L-Arginine + H2O <=> L-Ornithine + Urea (R00551, EC 3.5.3.1). Catalysed by arginase: U722_19800.
* L-Arginine <=> Agmatine. L-Arginine <=> Agmatine + CO2 (R00566, EC 4.1.1.19). Catalysed by arginine decarboxylase: U722_07700.
* Agmatine <=> Putrescine. Agmatine + H2O <=> Putrescine + Urea (R01157, EC 3.5.3.11). Catalysed by agmatinase: U722_18520.
* Propanoyl-CoA <=> (S)-Methylmalonyl-CoA. ATP + Propanoyl-CoA + HCO3- <=> ADP + Orthophosphate + (S)-Methylmalonyl-CoA (R01859, EC 6.4.1.3). Catalysed by propionyl-CoA carboxylase beta subunit: U722_12100.
* Prephenate <=> 3-(4-Hydroxyphenyl)pyruvate. Prephenate + NAD+ <=> 3-(4-Hydroxyphenyl)pyruvate + CO2 + NADH + H+ (R01728, EC 1.3.1.12). Catalysed by prephenate dehydrogenase: U722_11340.
* Isocitrate <=> Oxalosuccinate. Isocitrate + NADP+ <=> Oxalosuccinate + NADPH + H+ (R01899, EC 1.1.1.42). Catalysed by isocitrate dehydrogenase: U722_14190.
* Oxalosuccinate <=> 2-Oxoglutarate. Oxalosuccinate <=> 2-Oxoglutarate + CO2 (R00268, EC 1.1.1.42). Catalysed by isocitrate dehydrogenase: U722_14190.
* (S)-Malate <=> Fumarate. (S)-Malate <=> Fumarate + H2O (R01082, EC 4.2.1.2). Catalysed by fumarate hydratase, class II: fumC (U722_16210).
* D-Glucose 1-phosphate <=> alpha-D-Glucose 6-phosphate (R00959, EC 5.4.2.2). Catalysed by phosphoglucomutase: U722_04825.
* alpha-D-Glucose 6-phosphate <=> beta-D-Glucose 6-phosphate (R02739, EC 5.3.1.9). Catalysed by glucose-6-phosphate isomerase: pgi (U722_15330).
* beta-D-Glucose 6-phosphate <=> D-Glucono-1,5-lactone 6-phosphate. beta-D-Glucose 6-phosphate + NADP+ <=> D-Glucono-1,5-lactone 6-phosphate + NADPH + H+ (R02736, EC 1.1.1.363, 1.1.1.49). Catalysed by glucose-6-phosphate 1-dehydrogenase: U722_12070.
* D-Glucono-1,5-lactone 6-phosphate <=> 6-Phospho-D-gluconate. D-Glucono-1,5-lactone 6-phosphate + H2O <=> 6-Phospho-D-gluconate (R02035, EC 3.1.1.31). Catalysed by 6-phosphogluconolactonase: U722_06865.
* 6-Phospho-D-gluconate <=> D-Ribulose 5-phosphate. 6-Phospho-D-gluconate + NADP+ <=> D-Ribulose 5-phosphate + CO2 + NADPH + H+ (R01528, EC 1.1.1.44). Catalysed by 6-phosphogluconate dehydrogenase: U722_12075.
* 6-Phospho-D-gluconate <=> D-Ribulose 5-phosphate. 6-Phospho-D-gluconate + NAD+ <=> D-Ribulose 5-phosphate + CO2 + NADH + H+ (R10221, EC 1.1.1.343). Catalysed by 6-phosphogluconate dehydrogenase: U722_12075.
* beta-D-Glucose 6-phosphate <=> D-Glucono-1,5-lactone 6-phosphate. beta-D-Glucose 6-phosphate + NAD+ <=> D-Glucono-1,5-lactone 6-phosphate + NADH + H+ (R10907, EC 1.1.1.363). Catalysed by glucose-6-phosphate 1-dehydrogenase: U722_12070.
* alpha-D-Glucose 6-phosphate <=> beta-D-Fructose 6-phosphate (R02740, EC 5.3.1.9). Catalysed by glucose-6-phosphate isomerase: pgi.
* alpha-D-Glucose 6-phosphate <=> D-Fructose 6-phosphate (R13199, EC 5.3.1.9). Catalysed by glucose-6-phosphate isomerase: pgi.
* D-Glucose 1-phosphate <=> D-Glucose 6-phosphate (R08639, EC 5.4.2.2). Catalysed by phosphoglucomutase: U722_04825.
* D-Glucose 6-phosphate <=> D-Glucose. ATP + D-Glucose <=> ADP + D-Glucose 6-phosphate (R00299, EC 2.7.1.2). Catalysed by glucokinase: U722_12605.
* D-Gluconic acid <=> 6-Phospho-D-gluconate. ATP + D-Gluconic acid <=> ADP + 6-Phospho-D-gluconate (R01737, EC 2.7.1.12). Catalysed by gluconokinase: U722_16865.
* D-Glucose 6-phosphate <=> D-Fructose 6-phosphate (R00771, EC 5.3.1.9). Catalysed by glucose-6-phosphate isomerase: pgi.
* 1D-myo-Inositol 3-phosphate <=> myo-Inositol. 1D-myo-Inositol 3-phosphate + H2O <=> myo-Inositol + Orthophosphate (R01187, EC 3.1.3.25). Catalysed by myo-inositol-1(or 4)-monophosphatase: U722_01055, U722_07725.
* myo-Inositol <=> 2,4,6/3,5-Pentahydroxycyclohexanone. myo-Inositol + NAD+ <=> 2,4,6/3,5-Pentahydroxycyclohexanone + NADH + H+ (R01183, EC 1.1.1.18). Catalysed by myo-inositol 2-dehydrogenase / D-chiro-inositol 1-dehydrogenase: U722_19560.
* Starch <=> Maltose + Dextrin. Starch <=> Dextrin + Maltose (R02112, EC 3.2.1.1). Catalysed by alpha-amylase: U722_01690.
* Maltodextrin <=> Maltose. Maltodextrin + H2O <=> Maltose (R11262, EC 3.2.1.1). Catalysed by alpha-amylase: U722_01690.
* L-Homoserine <=> O-Succinyl-L-homoserine. Succinyl-CoA + L-Homoserine <=> CoA + O-Succinyl-L-homoserine (R01777, EC 2.3.1.46). Catalysed by homoserine O-succinyltransferase/O-acetyltransferase: U722_10965.
* O-Succinyl-L-homoserine <=> Succinate + L-Cystathionine. O-Succinyl-L-homoserine + L-Cysteine <=> L-Cystathionine + Succinate (R03260, EC 2.5.1.48). Catalysed by cystathionine gamma-synthase: U722_06090.
* Succinate <=> Succinyl-CoA. ATP + Succinate + CoA <=> ADP + Orthophosphate + Succinyl-CoA (R00405, EC 6.2.1.5). Catalysed by succinyl-CoA synthetase alpha subunit: U722_08445; succinyl-CoA synthetase beta subunit: sucC (U722_08440).
* Succinate <=> Fumarate. Quinone + Succinate <=> Hydroquinone + Fumarate (R02164, EC 1.3.5.1). Catalysed by succinate dehydrogenase flavoprotein subunit: sdhA (U722_13835); succinate dehydrogenase iron-sulfur subunit: U722_13830; succinate dehydrogenase cytochrome b subunit: U722_13840.
* L-Threonine <=> 2-Oxobutanoate. L-Threonine <=> 2-Oxobutanoate + Ammonia (R00996, EC 4.3.1.19). Catalysed by threonine dehydratase: U722_10900.
* Penicillin <=> 6-Aminopenicillanate. Penicillin + H2O <=> Carboxylate + 6-Aminopenicillanate (R02170, EC 3.5.1.11). Catalysed by penicillin V amidase: U722_19140.
* Penicillin <=> Penicilloic acid. Penicillin + H2O <=> Penicilloic acid (R06363, EC 3.5.2.6). Catalysed by beta-lactamase class A: U722_06275.
* Fe-coproporphyrin III <=> Coproporphyrin III. Fe-coproporphyrin III + 2 H+ <=> Coproporphyrin III + Fe2+ (R11329, EC 4.99.1.9). Catalysed by protoporphyrin/coproporphyrin ferrochelatase: U722_05255.
* Aminofructose 6-phosphate <=> Iminoerythrose 4-phosphate. Aminofructose 6-phosphate + D-Ribose 5-phosphate <=> Iminoerythrose 4-phosphate + Sedoheptulose 7-phosphate (R06590, EC 2.2.1.1). Catalysed by transketolase: U722_09375.
* AMP <=> ADP. ATP + AMP <=> 2 ADP (R00127, EC 2.7.4.3). Catalysed by adenylate kinase: U722_00820.
* IMP <=> 1-(5'-Phosphoribosyl)-5-formamido-4-imidazolecarboxamide. IMP + H2O <=> 1-(5'-Phosphoribosyl)-5-formamido-4-imidazolecarboxamide (R01127, EC 3.5.4.10). Catalysed by phosphoribosylaminoimidazolecarboxamide formyltransferase / IMP cyclohydrolase: purH (U722_03440).
* IMP <=> Xanthosine 5'-phosphate. IMP + NAD+ + H2O <=> Xanthosine 5'-phosphate + NADH + H+ (R01130, EC 1.1.1.205). Catalysed by IMP dehydrogenase: U722_00070.
* Xanthosine 5'-phosphate <=> Xanthine. Xanthosine 5'-phosphate + Diphosphate <=> Xanthine + 5-Phospho-alpha-D-ribose 1-diphosphate (R02142, EC 2.4.2.22, 2.4.2.8). Catalysed by hypoxanthine phosphoribosyltransferase: U722_00420; xanthine phosphoribosyltransferase: U722_11080.
* Xanthosine 5'-phosphate <=> Xanthosine. Xanthosine 5'-phosphate + H2O <=> Xanthosine + Orthophosphate (R02719, EC 3.1.3.5). Catalysed by 5'-nucleotidase: U722_04765, U722_15870; 2',3'-cyclic-nucleotide 2'-phosphodiesterase / 3'-nucleotidase / 5'-nucleotidase: cpdB (U722_04010).
* Xanthosine <=> Xanthine. Xanthosine + Orthophosphate <=> Xanthine + alpha-D-Ribose 1-phosphate (R02297, EC 2.4.2.1). Catalysed by purine-nucleoside phosphorylase: U722_11775; purine-nucleoside phosphorylase: deoD (U722_10595).
* L-Asparagine <=> L-Aspartate. L-Asparagine + H2O <=> L-Aspartate + Ammonia (R00485, EC 3.5.1.1). Catalysed by L-asparaginase: ansB (U722_01550), U722_11830.
* Sulfate <=> Adenylyl sulfate. ATP + Sulfate <=> Diphosphate + Adenylyl sulfate (R00529, EC 2.7.7.4). Catalysed by sulfate adenylyltransferase: sat (U722_08190).
* L-Asparagine <=> L-Aspartate. ATP + L-Aspartate + L-Glutamine + H2O <=> AMP + Diphosphate + L-Asparagine + L-Glutamate (R00578, EC 6.3.5.4). Catalysed by asparagine synthase (glutamine-hydrolysing): U722_05560, U722_14870.
* N-Acetylornithine <=> L-Ornithine. N-Acetylornithine + H2O <=> Acetate + L-Ornithine (R00669, EC 3.5.1.16). Catalysed by acetylornithine deacetylase: U722_10655.
* (S)-Lactate <=> Pyruvate. (S)-Lactate + NAD+ <=> Pyruvate + NADH + H+ (R00703, EC 1.1.1.27). Catalysed by L-lactate dehydrogenase: U722_01695.
* Ethanol <=> Acetaldehyde. Ethanol + NADP+ <=> Acetaldehyde + NADPH + H+ (R00746, EC 1.1.1.2). Catalysed by alcohol dehydrogenase (NADP+): U722_02865.
* Ethanol <=> Acetaldehyde. Ethanol + NAD+ <=> Acetaldehyde + NADH + H+ (R00754, EC 1.1.1.1). Catalysed by S-(hydroxymethyl)glutathione dehydrogenase / alcohol dehydrogenase: U722_01820, U722_02915; alcohol dehydrogenase, propanol-preferring: adhP (U722_09225).
* 5-Phosphoribosylamine <=> 5-Phospho-alpha-D-ribose 1-diphosphate. 5-Phosphoribosylamine + Diphosphate + L-Glutamate <=> L-Glutamine + 5-Phospho-alpha-D-ribose 1-diphosphate + H2O (R01072, EC 2.4.2.14). Catalysed by amidophosphoribosyltransferase: U722_03425.
* L-Leucine <=> 4-Methyl-2-oxopentanoate. L-Leucine + H2O + NAD+ <=> 4-Methyl-2-oxopentanoate + Ammonia + NADH + H+ (R01088, EC 1.4.1.9). Catalysed by leucine dehydrogenase: U722_12180.
* L-Leucine <=> 4-Methyl-2-oxopentanoate. L-Leucine + 2-Oxoglutarate <=> 4-Methyl-2-oxopentanoate + L-Glutamate (R01090, EC 2.6.1.42). Catalysed by branched-chain amino acid aminotransferase: U722_01425, U722_19035.
* alpha-D-Glucose <=> beta-D-Glucose (R01602, EC 5.1.3.3). Catalysed by aldose 1-epimerase: U722_09770.
* beta-D-Glucose <=> beta-D-Glucose 6-phosphate. ATP + beta-D-Glucose <=> ADP + beta-D-Glucose 6-phosphate (R01600, EC 2.7.1.2). Catalysed by glucokinase: U722_12605.
* Apo-[acyl-carrier protein] <=> Acyl-carrier protein. CoA + Apo-[acyl-carrier protein] <=> Adenosine 3',5'-bisphosphate + Acyl-carrier protein (R01625, EC 2.7.8.7). Catalysed by holo-[acyl-carrier protein] synthase: U722_02505.
* alpha-D-Glucose <=> alpha-D-Glucose 6-phosphate. ATP + alpha-D-Glucose <=> ADP + alpha-D-Glucose 6-phosphate (R01786, EC 2.7.1.2). Catalysed by glucokinase: U722_12605.
* N-Acetylornithine <=> N-Acetyl-L-glutamate 5-semialdehyde. N-Acetylornithine + 2-Oxoglutarate <=> N-Acetyl-L-glutamate 5-semialdehyde + L-Glutamate (R02283, EC 2.6.1.11). Catalysed by acetylornithine/N-succinyldiaminopimelate aminotransferase: argD (U722_05715).
* N6-Acetyl-LL-2,6-diaminoheptanedioate <=> LL-2,6-Diaminoheptanedioate. N6-Acetyl-LL-2,6-diaminoheptanedioate + H2O <=> Acetate + LL-2,6-Diaminoheptanedioate (R02733, EC 3.5.1.47). Catalysed by N-acetyldiaminopimelate deacetylase: U722_07435.
* (R,R)-Butane-2,3-diol <=> (R)-Acetoin. (R,R)-Butane-2,3-diol + NAD+ <=> (R)-Acetoin + NADH + H+ (R02946, EC 1.1.1.4). Catalysed by (R,R)-butanediol dehydrogenase / meso-butanediol dehydrogenase / diacetyl reductase: U722_01060, U722_03300.
* (S)-3-Hydroxybutanoyl-CoA <=> Crotonoyl-CoA. (S)-3-Hydroxybutanoyl-CoA <=> Crotonoyl-CoA + H2O (R03026, EC 4.2.1.150). Catalysed by short-chain-enoyl-CoA hydratase: U722_09700.
* Links (S)-2-Methylbutanoyl-CoA and CoA. (S)-2-Methylbutanoyl-CoA + Enzyme N6-(dihydrolipoyl)lysine <=> CoA + [Dihydrolipoyllysine-residue (2-methylpropanoyl)transferase] S-(2-methylbutanoyl)dihydrolipoyllysine (R03174, EC 2.3.1.168). Catalysed by 2-oxoisovalerate dehydrogenase E2 component (dihydrolipoyl transacylase): U722_12155.
* 5-Phosphoribosylamine <=> 5'-Phosphoribosylglycinamide. ATP + 5-Phosphoribosylamine + Glycine <=> ADP + Orthophosphate + 5'-Phosphoribosylglycinamide (R04144, EC 6.3.4.13). Catalysed by phosphoribosylamine---glycine ligase: U722_03445.
* 5'-Phosphoribosylglycinamide <=> 5'-Phosphoribosyl-N-formylglycinamide. 10-Formyltetrahydrofolate + 5'-Phosphoribosylglycinamide <=> Tetrahydrofolate + 5'-Phosphoribosyl-N-formylglycinamide (R04325, EC 2.1.2.2). Catalysed by phosphoribosylglycinamide formyltransferase 1: U722_03435.
* 5'-Phosphoribosyl-N-formylglycinamide <=> 2-(Formamido)-N1-(5'-phosphoribosyl)acetamidine. ATP + 5'-Phosphoribosyl-N-formylglycinamide + L-Glutamine + H2O <=> ADP + Orthophosphate + 2-(Formamido)-N1-(5'-phosphoribosyl)acetamidine + L-Glutamate (R04463, EC 6.3.5.3). Catalysed by phosphoribosylformylglycinamidine synthase subunit PurS: U722_03410; phosphoribosylformylglycinamidine synthase subunit PurQ / glutaminase: U722_03415; phosphoribosylformylglycinamidine synthase subunit PurL: U722_03420.
* 2-(Formamido)-N1-(5'-phosphoribosyl)acetamidine <=> Aminoimidazole ribotide. ATP + 2-(Formamido)-N1-(5'-phosphoribosyl)acetamidine <=> ADP + Orthophosphate + Aminoimidazole ribotide (R04208, EC 6.3.3.1). Catalysed by phosphoribosylformylglycinamidine cyclo-ligase: U722_03430.
* Aminoimidazole ribotide <=> 5-Carboxyamino-1-(5-phospho-D-ribosyl)imidazole. ATP + Aminoimidazole ribotide + HCO3- <=> ADP + Orthophosphate + 5-Carboxyamino-1-(5-phospho-D-ribosyl)imidazole (R07404, EC 6.3.4.18). Catalysed by 5-(carboxyamino)imidazole ribonucleotide synthase: U722_03395.
* 5-Carboxyamino-1-(5-phospho-D-ribosyl)imidazole <=> 1-(5-Phospho-D-ribosyl)-5-amino-4-imidazolecarboxylate (R07405, EC 5.4.99.18). Catalysed by 5-(carboxyamino)imidazole ribonucleotide mutase: U722_03390.
* 1-(5-Phospho-D-ribosyl)-5-amino-4-imidazolecarboxylate <=> 1-(5'-Phosphoribosyl)-5-amino-4-(N-succinocarboxamide)-imidazole. ATP + 1-(5-Phospho-D-ribosyl)-5-amino-4-imidazolecarboxylate + L-Aspartate <=> ADP + Orthophosphate + 1-(5'-Phosphoribosyl)-5-amino-4-(N-succinocarboxamide)-imidazole (R04591, EC 6.3.2.6). Catalysed by phosphoribosylaminoimidazole-succinocarboxamide synthase: U722_03405.
* 1-(5'-Phosphoribosyl)-5-amino-4-(N-succinocarboxamide)-imidazole <=> 1-(5'-Phosphoribosyl)-5-amino-4-imidazolecarboxamide. 1-(5'-Phosphoribosyl)-5-amino-4-(N-succinocarboxamide)-imidazole <=> Fumarate + 1-(5'-Phosphoribosyl)-5-amino-4-imidazolecarboxamide (R04559, EC 4.3.2.2). Catalysed by adenylosuccinate lyase: U722_03400.
* 1-(5'-Phosphoribosyl)-5-amino-4-imidazolecarboxamide <=> 1-(5'-Phosphoribosyl)-5-formamido-4-imidazolecarboxamide. 10-Formyltetrahydrofolate + 1-(5'-Phosphoribosyl)-5-amino-4-imidazolecarboxamide <=> Tetrahydrofolate + 1-(5'-Phosphoribosyl)-5-formamido-4-imidazolecarboxamide (R04560, EC 2.1.2.3). Catalysed by phosphoribosylaminoimidazolecarboxamide formyltransferase / IMP cyclohydrolase: purH.
* 5'-Phosphoribosylglycinamide <=> 5'-Phosphoribosyl-N-formylglycinamide. Formate + ATP + 5'-Phosphoribosylglycinamide <=> ADP + Orthophosphate + 5'-Phosphoribosyl-N-formylglycinamide (R06974, EC 6.3.1.21). Catalysed by phosphoribosylglycinamide formyltransferase 2: purT (U722_01385).
* N6-Acetyl-LL-2,6-diaminoheptanedioate <=> N-Acetyl-L-2-amino-6-oxopimelate. N6-Acetyl-LL-2,6-diaminoheptanedioate + 2-Oxoglutarate <=> N-Acetyl-L-2-amino-6-oxopimelate + L-Glutamate (R04467, EC 2.6.1.-). Catalysed by aminotransferase: U722_07335.
* 2-Octaprenyl-6-methoxy-1,4-benzoquinone <=> 2-Octaprenyl-3-methyl-6-methoxy-1,4-benzoquinone. 2-Octaprenyl-6-methoxy-1,4-benzoquinone + S-Adenosyl-L-methionine <=> 2-Octaprenyl-3-methyl-6-methoxy-1,4-benzoquinone + S-Adenosyl-L-homocysteine (R04990). Catalysed by demethylmenaquinone methyltransferase / 2-methoxy-6-polyprenyl-1,4-benzoquinol methylase: U722_11410.
* meso-2,3-Butanediol <=> (S)-Acetoin. meso-2,3-Butanediol + NAD+ <=> (S)-Acetoin + NADH + H+ (R10504, EC 1.1.1.-). Catalysed by (R,R)-butanediol dehydrogenase / meso-butanediol dehydrogenase / diacetyl reductase: U722_01060, U722_03300.
* UDP-glucose <=> D-Glucose 1-phosphate. UTP + D-Glucose 1-phosphate <=> Diphosphate + UDP-glucose (R00289, EC 2.7.7.9). Catalysed by UTP--glucose-1-phosphate uridylyltransferase: U722_09685, U722_17600.
* D-Fructose <=> D-Fructose 6-phosphate. ATP + D-Fructose <=> ADP + D-Fructose 6-phosphate (R00760, EC 2.7.1.4). Catalysed by fructokinase: U722_03250, U722_19120.
* Sucrose <=> D-Fructose. Sucrose + H2O <=> D-Fructose + D-Glucose (R00801, EC 3.2.1.20, 3.2.1.26). Catalysed by alpha-glucosidase: U722_15290; beta-fructofuranosidase: U722_17070, U722_18810.
* (S)-3-Methyl-2-oxopentanoic acid + Enzyme N6-(lipoyl)lysine <=> [Dihydrolipoyllysine-residue (2-methylpropanoyl)transferase] S-(2-methylbutanoyl)dihydrolipoyllysine + CO2 (R04225, EC 1.2.4.4). Catalysed by 2-oxoisovalerate dehydrogenase E1 component subunit alpha: U722_12165; 2-oxoisovalerate dehydrogenase E1 component subunit beta: U722_12160.
* Prephytoene diphosphate <=> all-trans-Phytoene + Diphosphate (R07270, EC 2.5.1.32). Catalysed by 15-cis-phytoene synthase: U722_05565.
* Enzyme N6-(dihydrolipoyl)lysine + NAD+ <=> Enzyme N6-(lipoyl)lysine + NADH + H+ (R07618, EC 1.8.1.4). Catalysed by dihydrolipoyl dehydrogenase: acoL, U722_07685, U722_12170.
* Sinigrin-6-phosphate + H2O <=> Allyl isothiocyanate + Sulfate + D-Glucose 6-phosphate (R13792, EC 3.2.1.86). Catalysed by 6-phospho-beta-glucosidase: U722_10565, U722_19115.

Other genes on the map:
* U722_03910: nitric oxide synthase oxygenase [K00491; EC 1.14.14.47]
* U722_08340: phosphate acyltransferase [K03621; EC 2.3.1.274]
* U722_17640: beta-N-acetylglucosaminidase [K23989; EC 3.2.1.96]

Modules complete in this genome:
* Valine/isoleucine biosynthesis, pyruvate => valine / 2-oxobutanoate => isoleucine (M00019)
* Cysteine biosynthesis, serine => cysteine (M00021)
* Shikimate pathway, phosphoenolpyruvate + erythrose-4P => chorismate (M00022)
* Riboflavin biosynthesis, plants and bacteria, GTP => riboflavin/FMN/FAD (M00125)
* C10-C20 isoprenoid biosynthesis, bacteria (M00364)
* Histidine biosynthesis, PRPP => histidine (M00026)
* Menaquinone biosynthesis, chorismate (+ polyprenyl-PP) => menaquinol (M00116)
* Pantothenate biosynthesis, valine/L-aspartate => pantothenate (M00119)
* Threonine biosynthesis, aspartate => homoserine => threonine (M00018)
* C5 isoprenoid biosynthesis, non-mevalonate pathway (M00096)
* Leucine biosynthesis, 2-oxoisovalerate => 2-oxoisocaproate (M00432)
* Siroheme biosynthesis, glutamyl-tRNA => siroheme (M00846)
* dTDP-L-Rha biosynthesis, Glc-1P => dTDP-L-Rha (M00793)
* Bacilysin biosynthesis, prephenate => bacilysin (M00787)
